OptFlux repository model yeast_7.00: Reactions with no subsystem (part 6 of 12)
Organism: Saccharomyces cerevisiae S288C
2256 reactions and 700 genes.

965. hydroxybenzoate octaprenyltransferase (r_0555)
   hexaprenyl diphosphate + 4-hydroxybenzoate → 3-hexaprenyl-4-hydroxybenzoic acid + diphosphate  (mitochondrion)
   Genes: COQ2

966. tryptophanyl-tRNA synthetase (r_1058)
   ATP + L-tryptophan + tRNA(Trp), mitchondrial → AMP + Trp-tRNA(Trp) + diphosphate  (mitochondrion)
   Genes: MSW1

967. PI 4,5-P2 phosphatase (1-18:1, 2-18:1), ER membrane (r_3215)
   H2O + 1-phosphatidyl-1D-myo-inositol 4,5-bisphosphate (1-18:1, 2-18:1) → 1-phosphatidyl-1D-myo-inositol 4-phosphate (1-18:1, 2-18:1) + phosphate  (endoplasmic reticulum membrane)
   Genes: INP54

968. PI 4-P phosphatase (1-18:1, 2-18:1), ER membrane (r_3167)
   H2O + 1-phosphatidyl-1D-myo-inositol 4-phosphate (1-18:1, 2-18:1) → 1-phosphatidyl-1D-myo-inositol (1-18:1, 2-18:1) + phosphate  (endoplasmic reticulum membrane)
   Genes: SAC1

969. PI 4,5-P2 phosphatase (1-16:1, 2-18:1), ER membrane (r_3213)
   H2O + 1-phosphatidyl-1D-myo-inositol 4,5-bisphosphate (1-16:1, 2-18:1) → phosphate + 1-phosphatidyl-1D-myo-inositol 4-phosphate (1-16:1, 2-18:1)  (endoplasmic reticulum membrane)
   Genes: INP54

970. PI 4-P phosphatase (1-16:1, 2-18:1), ER membrane (r_3165)
   H2O + 1-phosphatidyl-1D-myo-inositol 4-phosphate (1-16:1, 2-18:1) → phosphate + 1-phosphatidyl-1D-myo-inositol (1-16:1, 2-18:1)  (endoplasmic reticulum membrane)
   Genes: SAC1

971. PI 4,5-P2 phosphatase (1-18:0, 2-18:1), ER membrane (r_3214)
   H2O + 1-phosphatidyl-1D-myo-inositol 4,5-bisphosphate (1-18:0, 2-18:1) → 1-phosphatidyl-1D-myo-inositol 4-phosphate (1-18:0, 2-18:1) + phosphate  (endoplasmic reticulum membrane)
   Genes: INP54

972. PI 4-P phosphatase (1-18:0, 2-18:1), ER membrane (r_3166)
   1-phosphatidyl-1D-myo-inositol 4-phosphate (1-18:0, 2-18:1) + H2O → 1-phosphatidyl-1D-myo-inositol (1-18:0, 2-18:1) + phosphate  (endoplasmic reticulum membrane)
   Genes: SAC1

973. lysoPI acyltransferase (1-18:0, 2-18:1), ER membrane (r_2463)
   stearoyl-CoA + sn-2-acyl-1-lysophosphatidylinositol (18:1) ⇌ CoA + 1-phosphatidyl-1D-myo-inositol (1-18:0, 2-18:1)  (endoplasmic reticulum membrane)
   Genes: CST26

974. PI 4,5-P2 phosphatase (1-18:1, 2-16:1), ER membrane (r_3211)
   H2O + 1-phosphatidyl-1D-myo-inositol 4,5-bisphosphate (1-18:1, 2-16:1) → phosphate + 1-phosphatidyl-1D-myo-inositol 4-phosphate (1-18:1, 2-16:1)  (endoplasmic reticulum membrane)
   Genes: INP54

975. PI 4-P phosphatase (1-18:1, 2-16:1), ER membrane (r_3163)
   H2O + 1-phosphatidyl-1D-myo-inositol 4-phosphate (1-18:1, 2-16:1) → phosphate + 1-phosphatidyl-1D-myo-inositol (1-18:1, 2-16:1)  (endoplasmic reticulum membrane)
   Genes: SAC1

976. PI 4,5-P2 phosphatase (1-16:0, 2-18:1), ER membrane (r_3212)
   H2O + 1-phosphatidyl-1D-myo-inositol 4,5-bisphosphate (1-16:0, 2-18:1) → phosphate + 1-phosphatidyl-1D-myo-inositol 4-phosphate (1-16:0, 2-18:1)  (endoplasmic reticulum membrane)
   Genes: INP54

977. PI 4-P phosphatase (1-16:0, 2-18:1), ER membrane (r_3164)
   H2O + 1-phosphatidyl-1D-myo-inositol 4-phosphate (1-16:0, 2-18:1) → phosphate + 1-phosphatidyl-1D-myo-inositol (1-16:0, 2-18:1)  (endoplasmic reticulum membrane)
   Genes: SAC1

978. PI 4,5-P2 phosphatase (1-18:0, 2-16:1), ER membrane (r_3210)
   H2O + 1-phosphatidyl-1D-myo-inositol 4,5-bisphosphate (1-18:0, 2-16:1) → phosphate + 1-phosphatidyl-1D-myo-inositol 4-phosphate (1-18:0, 2-16:1)  (endoplasmic reticulum membrane)
   Genes: INP54

979. PI 4-P phosphatase (1-18:0, 2-16:1), ER membrane (r_3162)
   H2O + 1-phosphatidyl-1D-myo-inositol 4-phosphate (1-18:0, 2-16:1) → phosphate + 1-phosphatidyl-1D-myo-inositol (1-18:0, 2-16:1)  (endoplasmic reticulum membrane)
   Genes: SAC1

980. lysoPI acyltransferase (1-18:0, 2-16:1), ER membrane (r_2462)
   stearoyl-CoA + sn-2-acyl-1-lysophosphatidylinositol (16:1) ⇌ CoA + 1-phosphatidyl-1D-myo-inositol (1-18:0, 2-16:1)  (endoplasmic reticulum membrane)
   Genes: CST26

981. PI 4,5-P2 phosphatase (1-16:1, 2-16:1), ER membrane (r_3209)
   H2O + 1-phosphatidyl-1D-myo-inositol 4,5-bisphosphate (1-16:1, 2-16:1) → 1-phosphatidyl-1D-myo-inositol 4-phosphate (1-16:1, 2-16:1) + phosphate  (endoplasmic reticulum membrane)
   Genes: INP54

982. PI 4-P phosphatase (1-16:1, 2-16:1), ER membrane (r_3161)
   H2O + 1-phosphatidyl-1D-myo-inositol 4-phosphate (1-16:1, 2-16:1) → 1-phosphatidyl-1D-myo-inositol (1-16:1, 2-16:1) + phosphate  (endoplasmic reticulum membrane)
   Genes: SAC1

983. PI 4,5-P2 phosphatase (1-16:0, 2-16:1), ER membrane (r_3208)
   H2O + 1-phosphatidyl-1D-myo-inositol 4,5-bisphosphate (1-16:0, 2-16:1) → 1-phosphatidyl-1D-myo-inositol 4-phosphate (1-16:0, 2-16:1) + phosphate  (endoplasmic reticulum membrane)
   Genes: INP54

984. PI 4-P phosphatase (1-16:0, 2-16:1), ER membrane (r_3160)
   H2O + 1-phosphatidyl-1D-myo-inositol 4-phosphate (1-16:0, 2-16:1) → 1-phosphatidyl-1D-myo-inositol (1-16:0, 2-16:1) + phosphate  (endoplasmic reticulum membrane)
   Genes: SAC1

985. PI 4,5-P2 phosphatase (1-16:1, 2-18:1), cytoplasm (r_3205)
   1-phosphatidyl-1D-myo-inositol 4,5-bisphosphate (1-16:1, 2-18:1) + H2O → phosphate + 1-phosphatidyl-1D-myo-inositol 4-phosphate (1-16:1, 2-18:1)  (cytoplasm)
   Genes: (INP52 or INP53) or INP51

986. PI 4-P phosphatase (1-16:1, 2-18:1), cytoplasm (r_3157)
   1-phosphatidyl-1D-myo-inositol 4-phosphate (1-16:1, 2-18:1) + H2O → 1-phosphatidyl-1D-myo-inositol (1-16:1, 2-18:1) + phosphate  (cytoplasm)
   Genes: INP52 or INP53

987. isa 1-phosphatidyl-1D-myo-inositol for PI (1-16:1, 2-18:1) (r_3968)
   1-phosphatidyl-1D-myo-inositol (1-16:1, 2-18:1) → 1-phosphatidyl-1D-myo-inositol  (cytoplasm)

988. PI 4,5-P2 phosphatase (1-16:0, 2-18:1), cytoplasm (r_3204)
   1-phosphatidyl-1D-myo-inositol 4,5-bisphosphate (1-16:0, 2-18:1) + H2O → phosphate + 1-phosphatidyl-1D-myo-inositol 4-phosphate (1-16:0, 2-18:1)  (cytoplasm)
   Genes: (INP52 or INP53) or INP51

989. PI 4-P phosphatase (1-16:0, 2-18:1), cytoplasm (r_3156)
   1-phosphatidyl-1D-myo-inositol 4-phosphate (1-16:0, 2-18:1) + H2O → 1-phosphatidyl-1D-myo-inositol (1-16:0, 2-18:1) + phosphate  (cytoplasm)
   Genes: INP52 or INP53

990. isa 1-phosphatidyl-1D-myo-inositol for PI (1-16:0, 2-18:1) (r_3967)
   1-phosphatidyl-1D-myo-inositol (1-16:0, 2-18:1) → 1-phosphatidyl-1D-myo-inositol  (cytoplasm)

991. PI 4,5-P2 phosphatase (1-18:1, 2-18:1), cytoplasm (r_3207)
   1-phosphatidyl-1D-myo-inositol 4,5-bisphosphate (1-18:1, 2-18:1) + H2O → phosphate + 1-phosphatidyl-1D-myo-inositol 4-phosphate (1-18:1, 2-18:1)  (cytoplasm)
   Genes: (INP52 or INP53) or INP51

992. PI 4-P phosphatase (1-18:1, 2-18:1), cytoplasm (r_3159)
   H2O + 1-phosphatidyl-1D-myo-inositol 4-phosphate (1-18:1, 2-18:1) → phosphate + 1-phosphatidyl-1D-myo-inositol (1-18:1, 2-18:1)  (cytoplasm)
   Genes: INP52 or INP53

993. isa 1-phosphatidyl-1D-myo-inositol for PI (1-18:1, 2-18:1) (r_3970)
   1-phosphatidyl-1D-myo-inositol (1-18:1, 2-18:1) → 1-phosphatidyl-1D-myo-inositol  (cytoplasm)

994. PI 4,5-P2 phosphatase (1-18:0, 2-18:1), cytoplasm (r_3206)
   1-phosphatidyl-1D-myo-inositol 4,5-bisphosphate (1-18:0, 2-18:1) + H2O → phosphate + 1-phosphatidyl-1D-myo-inositol 4-phosphate (1-18:0, 2-18:1)  (cytoplasm)
   Genes: (INP52 or INP53) or INP51

995. PI 4-P phosphatase (1-18:0, 2-18:1), cytoplasm (r_3158)
   H2O + 1-phosphatidyl-1D-myo-inositol 4-phosphate (1-18:0, 2-18:1) → phosphate + 1-phosphatidyl-1D-myo-inositol (1-18:0, 2-18:1)  (cytoplasm)
   Genes: INP52 or INP53

996. isa 1-phosphatidyl-1D-myo-inositol for PI (1-18:0, 2-18:1) (r_3969)
   1-phosphatidyl-1D-myo-inositol (1-18:0, 2-18:1) → 1-phosphatidyl-1D-myo-inositol  (cytoplasm)

997. PI 4,5-P2 phosphatase (1-16:0, 2-16:1), cytoplasm (r_3200)
   H2O + 1-phosphatidyl-1D-myo-inositol 4,5-bisphosphate (1-16:0, 2-16:1) → phosphate + 1-phosphatidyl-1D-myo-inositol 4-phosphate (1-16:0, 2-16:1)  (cytoplasm)
   Genes: (INP52 or INP53) or INP51

998. PI 4-P phosphatase (1-16:0, 2-16:1), cytoplasm (r_3152)
   H2O + 1-phosphatidyl-1D-myo-inositol 4-phosphate (1-16:0, 2-16:1) → phosphate + 1-phosphatidyl-1D-myo-inositol (1-16:0, 2-16:1)  (cytoplasm)
   Genes: INP52 or INP53

999. isa 1-phosphatidyl-1D-myo-inositol for PI (1-16:0, 2-16:1) (r_3963)
   1-phosphatidyl-1D-myo-inositol (1-16:0, 2-16:1) → 1-phosphatidyl-1D-myo-inositol  (cytoplasm)

1000. PI 4,5-P2 phosphatase (1-16:1, 2-16:1), cytoplasm (r_3201)
   H2O + 1-phosphatidyl-1D-myo-inositol 4,5-bisphosphate (1-16:1, 2-16:1) → phosphate + 1-phosphatidyl-1D-myo-inositol 4-phosphate (1-16:1, 2-16:1)  (cytoplasm)
   Genes: (INP52 or INP53) or INP51

1001. PI 4-P phosphatase (1-16:1, 2-16:1), cytoplasm (r_3153)
   H2O + 1-phosphatidyl-1D-myo-inositol 4-phosphate (1-16:1, 2-16:1) → phosphate + 1-phosphatidyl-1D-myo-inositol (1-16:1, 2-16:1)  (cytoplasm)
   Genes: INP52 or INP53

1002. isa 1-phosphatidyl-1D-myo-inositol for PI (1-16:1, 2-16:1) (r_3964)
   1-phosphatidyl-1D-myo-inositol (1-16:1, 2-16:1) → 1-phosphatidyl-1D-myo-inositol  (cytoplasm)

1003. PI 4,5-P2 phosphatase (1-18:0, 2-16:1), cytoplasm (r_3202)
   H2O + 1-phosphatidyl-1D-myo-inositol 4,5-bisphosphate (1-18:0, 2-16:1) → phosphate + 1-phosphatidyl-1D-myo-inositol 4-phosphate (1-18:0, 2-16:1)  (cytoplasm)
   Genes: (INP52 or INP53) or INP51

1004. PI 4-P phosphatase (1-18:0, 2-16:1), cytoplasm (r_3154)
   H2O + 1-phosphatidyl-1D-myo-inositol 4-phosphate (1-18:0, 2-16:1) → phosphate + 1-phosphatidyl-1D-myo-inositol (1-18:0, 2-16:1)  (cytoplasm)
   Genes: INP52 or INP53

1005. isa 1-phosphatidyl-1D-myo-inositol for PI (1-18:0, 2-16:1) (r_3965)
   1-phosphatidyl-1D-myo-inositol (1-18:0, 2-16:1) → 1-phosphatidyl-1D-myo-inositol  (cytoplasm)

1006. PI 4,5-P2 phosphatase (1-18:1, 2-16:1), cytoplasm (r_3203)
   1-phosphatidyl-1D-myo-inositol 4,5-bisphosphate (1-18:1, 2-16:1) + H2O → 1-phosphatidyl-1D-myo-inositol 4-phosphate (1-18:1, 2-16:1) + phosphate  (cytoplasm)
   Genes: (INP52 or INP53) or INP51

1007. PI 4-P phosphatase (1-18:1, 2-16:1), cytoplasm (r_3155)
   1-phosphatidyl-1D-myo-inositol 4-phosphate (1-18:1, 2-16:1) + H2O → phosphate + 1-phosphatidyl-1D-myo-inositol (1-18:1, 2-16:1)  (cytoplasm)
   Genes: INP52 or INP53

1008. isa 1-phosphatidyl-1D-myo-inositol for PI (1-18:1, 2-16:1) (r_3966)
   1-phosphatidyl-1D-myo-inositol (1-18:1, 2-16:1) → 1-phosphatidyl-1D-myo-inositol  (cytoplasm)

1009. glucan 1,4-alpha-glucosidase, vacuole (r_0464)
   glycogen + H2O → D-glucose  (vacuole)
   Genes: SGA1

1010. galactokinase (r_0458)
   ATP + D-galactose → alpha-D-galactose 1-phosphate + H+ + ADP  (cytoplasm)
   Genes: GAL1

1011. galactose-1-phosphate uridylyltransferase (r_0459)
   alpha-D-galactose 1-phosphate + H+ + UTP → UDP-D-galactose + diphosphate  (cytoplasm)
   Genes: GAL7

1012. lanosteryl ester hydrolase (18:1), lipid particle (r_3259)
   H2O + lanosteryl oleate → H+ + oleate + lanosterol  (lipid particle)
   Genes: YEH1

1013. fatty-acid--CoA ligase (octadecenoate), lipid particle (r_2205)
   CoA + oleate + ATP ⇌ AMP + oleoyl-CoA + diphosphate  (lipid particle)
   Genes: FAA1 or FAA4

1014. 1-acyl-sn-glycerol-3-phosphate acyltransferase (1-16:0, 2-18:1), lipid particle (r_2340)
   oleoyl-CoA + 1-acyl-sn-glycerol 3-phosphate (16:0) → phosphatidate (1-16:0, 2-18:1) + CoA  (lipid particle)
   Genes: (SLC1 or TGL4) or TGL5

1015. 1-acyl-sn-glycerol-3-phosphate acyltransferase (1-16:1, 2-18:1), lipid particle (r_2341)
   1-acyl-sn-glycerol 3-phosphate (16:1) + oleoyl-CoA → phosphatidate (1-16:1, 2-18:1) + CoA  (lipid particle)
   Genes: (SLC1 or TGL4) or TGL5

1016. 1-acyl-sn-glycerol-3-phosphate acyltransferase (1-18:0, 2-18:1), lipid particle (r_2342)
   1-acyl-sn-glycerol 3-phosphate (18:0) + oleoyl-CoA → phosphatidate (1-18:0, 2-18:1) + CoA  (lipid particle)
   Genes: (SLC1 or TGL4) or TGL5

1017. 1-acyl-sn-glycerol-3-phosphate acyltransferase (1-18:1, 2-18:1), lipid particle (r_2343)
   1-acyl-sn-glycerol 3-phosphate (18:1) + oleoyl-CoA → CoA + phosphatidate (1-18:1, 2-18:1)  (lipid particle)
   Genes: (SLC1 or TGL4) or TGL5

1018. diacylglycerol acyltransferase (1-18:1, 2-18:1, 3-18:1), lipid particle (r_2431)
   oleoyl-CoA + diglyceride (1-18:1, 2-18:1) → triglyceride (1-18:1, 2-18:1, 3-18:1) + CoA  (lipid particle)
   Genes: DGA1

1019. TAG lipase (1-18:1, 2-18:1, 3-18:1), lipid particle (r_3295)
   H2O + triglyceride (1-18:1, 2-18:1, 3-18:1) → diglyceride (1-18:1, 2-18:1) + H+ + oleate  (lipid particle)
   Genes: ((TGL3 or TGL4) or TGL5) or LDH1

1020. diacylglycerol acyltransferase (1-18:1, 2-18:1, 3-16:0), lipid particle (r_2407)
   palmitoyl-CoA + diglyceride (1-18:1, 2-18:1) → triglyceride (1-18:1, 2-18:1, 3-16:0) + CoA  (lipid particle)
   Genes: DGA1

1021. TAG lipase (1-18:1, 2-18:1, 3-16:0), lipid particle (r_3292)
   triglyceride (1-18:1, 2-18:1, 3-16:0) + H2O → palmitate + diglyceride (1-18:1, 2-18:1) + H+  (lipid particle)
   Genes: ((TGL3 or TGL4) or TGL5) or LDH1

1022. fatty-acid--CoA ligase (hexadecanoate), lipid particle (r_2202)
   palmitate + CoA + ATP ⇌ AMP + palmitoyl-CoA + diphosphate  (lipid particle)
   Genes: FAA1 or FAA4

1023. diacylglycerol acyltransferase (1-16:1, 2-16:1, 3-16:0), lipid particle (r_2402)
   palmitoyl-CoA + diglyceride (1-16:1, 2-16:1) → triglyceride (1-16:1, 2-16:1, 3-16:0) + CoA  (lipid particle)
   Genes: DGA1

1024. TAG lipase (1-16:1, 2-16:1, 3-16:0), lipid particle (r_3268)
   H2O + triglyceride (1-16:1, 2-16:1, 3-16:0) → palmitate + diglyceride (1-16:1, 2-16:1) + H+  (lipid particle)
   Genes: ((TGL3 or TGL4) or TGL5) or LDH1

1025. diacylglycerol acyltransferase (1-16:1, 2-16:1, 3-18:1), lipid particle (r_2426)
   oleoyl-CoA + diglyceride (1-16:1, 2-16:1) → triglyceride (1-16:1, 2-16:1, 3-18:1) + CoA  (lipid particle)
   Genes: DGA1

1026. TAG lipase (1-16:1, 2-16:1, 3-18:1), lipid particle (r_3271)
   triglyceride (1-16:1, 2-16:1, 3-18:1) + H2O → diglyceride (1-16:1, 2-16:1) + H+ + oleate  (lipid particle)
   Genes: ((TGL3 or TGL4) or TGL5) or LDH1

1027. diacylglycerol acyltransferase (1-16:1, 2-16:1, 3-18:0), lipid particle (r_2418)
   diglyceride (1-16:1, 2-16:1) + stearoyl-CoA → triglyceride (1-16:1, 2-16:1, 3-18:0) + CoA  (lipid particle)
   Genes: DGA1

1028. TAG lipase (1-16:1, 2-16:1, 3-18:0), lipid particle (r_3270)
   H2O + triglyceride (1-16:1, 2-16:1, 3-18:0) → diglyceride (1-16:1, 2-16:1) + H+ + stearate  (lipid particle)
   Genes: ((TGL3 or TGL4) or TGL5) or LDH1

1029. fatty-acid--CoA ligase (octadecanoate), lipid particle (r_2204)
   CoA + ATP + stearate ⇌ AMP + stearoyl-CoA + diphosphate  (lipid particle)
   Genes: FAA1 or FAA4

1030. diacylglycerol acyltransferase (1-18:1, 2-18:1, 3-18:0), lipid particle (r_2423)
   diglyceride (1-18:1, 2-18:1) + stearoyl-CoA → CoA + triglyceride (1-18:1, 2-18:1, 3-18:0)  (lipid particle)
   Genes: DGA1

1031. TAG lipase (1-18:1, 2-18:1, 3-18:0), lipid particle (r_3294)
   H2O + triglyceride (1-18:1, 2-18:1, 3-18:0) → diglyceride (1-18:1, 2-18:1) + H+ + stearate  (lipid particle)
   Genes: ((TGL3 or TGL4) or TGL5) or LDH1

1032. diacylglycerol acyltransferase (1-18:1, 2-18:1, 3-16:1), lipid particle (r_2415)
   palmitoleoyl-CoA + diglyceride (1-18:1, 2-18:1) → triglyceride (1-18:1, 2-18:1, 3-16:1) + CoA  (lipid particle)
   Genes: DGA1

1033. TAG lipase (1-18:1, 2-18:1, 3-16:1), lipid particle (r_3293)
   H2O + triglyceride (1-18:1, 2-18:1, 3-16:1) → diglyceride (1-18:1, 2-18:1) + palmitoleate + H+  (lipid particle)
   Genes: ((TGL3 or TGL4) or TGL5) or LDH1

1034. fatty-acid--CoA ligase (hexadecenoate), lipid particle (r_2203)
   palmitoleate + CoA + ATP ⇌ AMP + palmitoleoyl-CoA + diphosphate  (lipid particle)
   Genes: FAA1 or FAA4

1035. diacylglycerol acyltransferase (1-16:0, 2-18:1, 3-16:1), lipid particle (r_2409)
   palmitoleoyl-CoA + diglyceride (1-16:0, 2-18:1) → CoA + triglyceride (1-16:0, 2-18:1, 3-16:1)  (lipid particle)
   Genes: DGA1

1036. TAG lipase (1-16:0, 2-18:1, 3-16:1), lipid particle (r_3281)
   H2O + triglyceride (1-16:0, 2-18:1, 3-16:1) → palmitoleate + H+ + diglyceride (1-16:0, 2-18:1)  (lipid particle)
   Genes: ((TGL3 or TGL4) or TGL5) or LDH1

1037. diacylglycerol acyltransferase (1-16:0, 2-18:1, 3-16:0), lipid particle (r_2401)
   palmitoyl-CoA + diglyceride (1-16:0, 2-18:1) → CoA + triglyceride (1-16:0, 2-18:1, 3-16:0)  (lipid particle)
   Genes: DGA1

1038. TAG lipase (1-16:0, 2-18:1, 3-16:0), lipid particle (r_3280)
   H2O + triglyceride (1-16:0, 2-18:1, 3-16:0) → palmitate + H+ + diglyceride (1-16:0, 2-18:1)  (lipid particle)
   Genes: ((TGL3 or TGL4) or TGL5) or LDH1

1039. diacylglycerol acyltransferase (1-16:0, 2-18:1, 3-18:1), lipid particle (r_2425)
   oleoyl-CoA + diglyceride (1-16:0, 2-18:1) → triglyceride (1-16:0, 2-18:1, 3-18:1) + CoA  (lipid particle)
   Genes: DGA1

1040. TAG lipase (1-16:0, 2-18:1, 3-18:1), lipid particle (r_3283)
   triglyceride (1-16:0, 2-18:1, 3-18:1) + H2O → H+ + oleate + diglyceride (1-16:0, 2-18:1)  (lipid particle)
   Genes: ((TGL3 or TGL4) or TGL5) or LDH1

1041. diacylglycerol acyltransferase (1-16:0, 2-18:1, 3-18:0), lipid particle (r_2417)
   stearoyl-CoA + diglyceride (1-16:0, 2-18:1) → triglyceride (1-16:0, 2-18:1, 3-18:0) + CoA  (lipid particle)
   Genes: DGA1

1042. TAG lipase (1-16:0, 2-18:1, 3-18:0), lipid particle (r_3282)
   H2O + triglyceride (1-16:0, 2-18:1, 3-18:0) → H+ + diglyceride (1-16:0, 2-18:1) + stearate  (lipid particle)
   Genes: ((TGL3 or TGL4) or TGL5) or LDH1

1043. DAG lipase (1-16:0, 2-18:1), lipid particle (r_3300)
   H2O + diglyceride (1-16:0, 2-18:1) → H+ + oleate + 1-monoglyceride (16:0)  (lipid particle)
   Genes: TGL3

1044. MAG lipase (1-16:0), lipid particle (r_3308)
   H2O + 1-monoglyceride (16:0) → palmitate + H+ + glycerol  (lipid particle)
   Genes: YJU3

1045. diacylglycerol acyltransferase (1-16:0, 2-16:1, 3-16:1), lipid particle (r_2408)
   palmitoleoyl-CoA + diglyceride (1-16:0, 2-16:1) → triglyceride (1-16:0, 2-16:1, 3-16:1) + CoA  (lipid particle)
   Genes: DGA1

1046. TAG lipase (1-16:0, 2-16:1, 3-16:1), lipid particle (r_3265)
   triglyceride (1-16:0, 2-16:1, 3-16:1) + H2O → palmitoleate + H+ + diglyceride (1-16:0, 2-16:1)  (lipid particle)
   Genes: ((TGL3 or TGL4) or TGL5) or LDH1

1047. diacylglycerol acyltransferase (1-16:0, 2-16:1, 3-16:0), lipid particle (r_2400)
   palmitoyl-CoA + diglyceride (1-16:0, 2-16:1) → CoA + triglyceride (1-16:0, 2-16:1, 3-16:0)  (lipid particle)
   Genes: DGA1

1048. TAG lipase (1-16:0, 2-16:1, 3-16:0), lipid particle (r_3264)
   H2O + triglyceride (1-16:0, 2-16:1, 3-16:0) → palmitate + H+ + diglyceride (1-16:0, 2-16:1)  (lipid particle)
   Genes: ((TGL3 or TGL4) or TGL5) or LDH1

1049. diacylglycerol acyltransferase (1-16:0, 2-16:1, 3-18:1), lipid particle (r_2424)
   oleoyl-CoA + diglyceride (1-16:0, 2-16:1) → CoA + triglyceride (1-16:0, 2-16:1, 3-18:1)  (lipid particle)
   Genes: DGA1

1050. TAG lipase (1-16:0, 2-16:1, 3-18:1), lipid particle (r_3267)
   H2O + triglyceride (1-16:0, 2-16:1, 3-18:1) → H+ + diglyceride (1-16:0, 2-16:1) + oleate  (lipid particle)
   Genes: ((TGL3 or TGL4) or TGL5) or LDH1

1051. diacylglycerol acyltransferase (1-16:0, 2-16:1, 3-18:0), lipid particle (r_2416)
   stearoyl-CoA + diglyceride (1-16:0, 2-16:1) → triglyceride (1-16:0, 2-16:1, 3-18:0) + CoA  (lipid particle)
   Genes: DGA1

1052. TAG lipase (1-16:0, 2-16:1, 3-18:0), lipid particle (r_3266)
   H2O + triglyceride (1-16:0, 2-16:1, 3-18:0) → H+ + diglyceride (1-16:0, 2-16:1) + stearate  (lipid particle)
   Genes: ((TGL3 or TGL4) or TGL5) or LDH1

1053. DAG lipase (1-16:0, 2-16:1), lipid particle (r_3296)
   H2O + diglyceride (1-16:0, 2-16:1) → palmitoleate + H+ + 1-monoglyceride (16:0)  (lipid particle)
   Genes: TGL3

1054. diacylglycerol acyltransferase (1-18:1, 2-16:1, 3-16:1), lipid particle (r_2414)
   diglyceride (1-18:1, 2-16:1) + palmitoleoyl-CoA → triglyceride (1-18:1, 2-16:1, 3-16:1) + CoA  (lipid particle)
   Genes: DGA1

1055. TAG lipase (1-18:1, 2-16:1, 3-16:1), lipid particle (r_3277)
   H2O + triglyceride (1-18:1, 2-16:1, 3-16:1) → diglyceride (1-18:1, 2-16:1) + palmitoleate + H+  (lipid particle)
   Genes: ((TGL3 or TGL4) or TGL5) or LDH1

1056. diacylglycerol acyltransferase (1-18:1, 2-16:1, 3-16:0), lipid particle (r_2406)
   palmitoyl-CoA + diglyceride (1-18:1, 2-16:1) → triglyceride (1-18:1, 2-16:1, 3-16:0) + CoA  (lipid particle)
   Genes: DGA1

1057. TAG lipase (1-18:1, 2-16:1, 3-16:0), lipid particle (r_3276)
   H2O + triglyceride (1-18:1, 2-16:1, 3-16:0) → diglyceride (1-18:1, 2-16:1) + palmitate + H+  (lipid particle)
   Genes: ((TGL3 or TGL4) or TGL5) or LDH1

1058. diacylglycerol acyltransferase (1-18:1, 2-16:1, 3-18:1), lipid particle (r_2430)
   oleoyl-CoA + diglyceride (1-18:1, 2-16:1) → triglyceride (1-18:1, 2-16:1, 3-18:1) + CoA  (lipid particle)
   Genes: DGA1

1059. TAG lipase (1-18:1, 2-16:1, 3-18:1), lipid particle (r_3279)
   H2O + triglyceride (1-18:1, 2-16:1, 3-18:1) → diglyceride (1-18:1, 2-16:1) + H+ + oleate  (lipid particle)
   Genes: ((TGL3 or TGL4) or TGL5) or LDH1

1060. diacylglycerol acyltransferase (1-18:1, 2-16:1, 3-18:0), lipid particle (r_2422)
   diglyceride (1-18:1, 2-16:1) + stearoyl-CoA → CoA + triglyceride (1-18:1, 2-16:1, 3-18:0)  (lipid particle)
   Genes: DGA1

1061. TAG lipase (1-18:1, 2-16:1, 3-18:0), lipid particle (r_3278)
   H2O + triglyceride (1-18:1, 2-16:1, 3-18:0) → diglyceride (1-18:1, 2-16:1) + H+ + stearate  (lipid particle)
   Genes: ((TGL3 or TGL4) or TGL5) or LDH1

1062. DAG lipase (1-18:1, 2-16:1), lipid particle (r_3299)
   H2O + diglyceride (1-18:1, 2-16:1) → palmitoleate + 1-monoglyceride (18:1) + H+  (lipid particle)
   Genes: TGL3

1063. MAG lipase (1-18:1), lipid particle (r_3311)
   H2O + 1-monoglyceride (18:1) → H+ + oleate + glycerol  (lipid particle)
   Genes: YJU3

1064. diacylglycerol acyltransferase (1-18:0, 2-16:1, 3-16:1), lipid particle (r_2412)
   palmitoleoyl-CoA + diglyceride (1-18:0, 2-16:1) → triglyceride (1-18:0, 2-16:1, 3-16:1) + CoA  (lipid particle)
   Genes: DGA1

1065. TAG lipase (1-18:0, 2-16:1, 3-16:1), lipid particle (r_3273)
   H2O + triglyceride (1-18:0, 2-16:1, 3-16:1) → palmitoleate + diglyceride (1-18:0, 2-16:1) + H+  (lipid particle)
   Genes: ((TGL3 or TGL4) or TGL5) or LDH1

1066. diacylglycerol acyltransferase (1-18:0, 2-16:1, 3-16:0), lipid particle (r_2404)
   palmitoyl-CoA + diglyceride (1-18:0, 2-16:1) → CoA + triglyceride (1-18:0, 2-16:1, 3-16:0)  (lipid particle)
   Genes: DGA1

1067. TAG lipase (1-18:0, 2-16:1, 3-16:0), lipid particle (r_3272)
   H2O + triglyceride (1-18:0, 2-16:1, 3-16:0) → palmitate + diglyceride (1-18:0, 2-16:1) + H+  (lipid particle)
   Genes: ((TGL3 or TGL4) or TGL5) or LDH1

1068. diacylglycerol acyltransferase (1-18:0, 2-16:1, 3-18:1), lipid particle (r_2428)
   oleoyl-CoA + diglyceride (1-18:0, 2-16:1) → triglyceride (1-18:0, 2-16:1, 3-18:1) + CoA  (lipid particle)
   Genes: DGA1

1069. TAG lipase (1-18:0, 2-16:1, 3-18:1), lipid particle (r_3275)
   H2O + triglyceride (1-18:0, 2-16:1, 3-18:1) → diglyceride (1-18:0, 2-16:1) + H+ + oleate  (lipid particle)
   Genes: ((TGL3 or TGL4) or TGL5) or LDH1

1070. diacylglycerol acyltransferase (1-18:0, 2-16:1, 3-18:0), lipid particle (r_2420)
   diglyceride (1-18:0, 2-16:1) + stearoyl-CoA → triglyceride (1-18:0, 2-16:1, 3-18:0) + CoA  (lipid particle)
   Genes: DGA1

1071. TAG lipase (1-18:0, 2-16:1, 3-18:0), lipid particle (r_3274)
   H2O + triglyceride (1-18:0, 2-16:1, 3-18:0) → diglyceride (1-18:0, 2-16:1) + H+ + stearate  (lipid particle)
   Genes: ((TGL3 or TGL4) or TGL5) or LDH1

1072. DAG lipase (1-18:0, 2-16:1), lipid particle (r_3298)
   H2O + diglyceride (1-18:0, 2-16:1) → palmitoleate + H+ + 1-monoglyceride (18:0)  (lipid particle)
   Genes: TGL3

1073. MAG lipase (1-18:0), lipid particle (r_3310)
   H2O + 1-monoglyceride (18:0) → H+ + stearate + glycerol  (lipid particle)
   Genes: YJU3

1074. diacylglycerol acyltransferase (1-18:0, 2-18:1, 3-16:1), lipid particle (r_2413)
   palmitoleoyl-CoA + diglyceride (1-18:0, 2-18:1) → triglyceride (1-18:0, 2-18:1, 3-16:1) + CoA  (lipid particle)
   Genes: DGA1

1075. TAG lipase (1-18:0, 2-18:1, 3-16:1), lipid particle (r_3289)
   H2O + triglyceride (1-18:0, 2-18:1, 3-16:1) → palmitoleate + diglyceride (1-18:0, 2-18:1) + H+  (lipid particle)
   Genes: ((TGL3 or TGL4) or TGL5) or LDH1

1076. diacylglycerol acyltransferase (1-18:0, 2-18:1, 3-16:0), lipid particle (r_2405)
   palmitoyl-CoA + diglyceride (1-18:0, 2-18:1) → triglyceride (1-18:0, 2-18:1, 3-16:0) + CoA  (lipid particle)
   Genes: DGA1

1077. TAG lipase (1-18:0, 2-18:1, 3-16:0), lipid particle (r_3288)
   H2O + triglyceride (1-18:0, 2-18:1, 3-16:0) → palmitate + diglyceride (1-18:0, 2-18:1) + H+  (lipid particle)
   Genes: ((TGL3 or TGL4) or TGL5) or LDH1

1078. diacylglycerol acyltransferase (1-18:0, 2-18:1, 3-18:1), lipid particle (r_2429)
   oleoyl-CoA + diglyceride (1-18:0, 2-18:1) → triglyceride (1-18:0, 2-18:1, 3-18:1) + CoA  (lipid particle)
   Genes: DGA1

1079. TAG lipase (1-18:0, 2-18:1, 3-18:1), lipid particle (r_3291)
   H2O + triglyceride (1-18:0, 2-18:1, 3-18:1) → diglyceride (1-18:0, 2-18:1) + H+ + oleate  (lipid particle)
   Genes: ((TGL3 or TGL4) or TGL5) or LDH1

1080. diacylglycerol acyltransferase (1-18:0, 2-18:1, 3-18:0), lipid particle (r_2421)
   diglyceride (1-18:0, 2-18:1) + stearoyl-CoA → CoA + triglyceride (1-18:0, 2-18:1, 3-18:0)  (lipid particle)
   Genes: DGA1

1081. TAG lipase (1-18:0, 2-18:1, 3-18:0), lipid particle (r_3290)
   H2O + triglyceride (1-18:0, 2-18:1, 3-18:0) → diglyceride (1-18:0, 2-18:1) + H+ + stearate  (lipid particle)
   Genes: ((TGL3 or TGL4) or TGL5) or LDH1

1082. DAG lipase (1-18:0, 2-18:1), lipid particle (r_3302)
   H2O + diglyceride (1-18:0, 2-18:1) → H+ + oleate + 1-monoglyceride (18:0)  (lipid particle)
   Genes: TGL3

1083. diacylglycerol acyltransferase (1-16:1, 2-18:1, 3-16:1), lipid particle (r_2411)
   palmitoleoyl-CoA + diglyceride (1-16:1, 2-18:1) → triglyceride (1-16:1, 2-18:1, 3-16:1) + CoA  (lipid particle)
   Genes: DGA1

1084. TAG lipase (1-16:1, 2-18:1, 3-16:1), lipid particle (r_3285)
   H2O + triglyceride (1-16:1, 2-18:1, 3-16:1) → palmitoleate + diglyceride (1-16:1, 2-18:1) + H+  (lipid particle)
   Genes: ((TGL3 or TGL4) or TGL5) or LDH1

1085. diacylglycerol acyltransferase (1-16:1, 2-18:1, 3-16:0), lipid particle (r_2403)
   palmitoyl-CoA + diglyceride (1-16:1, 2-18:1) → triglyceride (1-16:1, 2-18:1, 3-16:0) + CoA  (lipid particle)
   Genes: DGA1

1086. TAG lipase (1-16:1, 2-18:1, 3-16:0), lipid particle (r_3284)
   H2O + triglyceride (1-16:1, 2-18:1, 3-16:0) → palmitate + diglyceride (1-16:1, 2-18:1) + H+  (lipid particle)
   Genes: ((TGL3 or TGL4) or TGL5) or LDH1

1087. diacylglycerol acyltransferase (1-16:1, 2-18:1, 3-18:1), lipid particle (r_2427)
   oleoyl-CoA + diglyceride (1-16:1, 2-18:1) → triglyceride (1-16:1, 2-18:1, 3-18:1) + CoA  (lipid particle)
   Genes: DGA1

1088. TAG lipase (1-16:1, 2-18:1, 3-18:1), lipid particle (r_3287)
   H2O + triglyceride (1-16:1, 2-18:1, 3-18:1) → diglyceride (1-16:1, 2-18:1) + H+ + oleate  (lipid particle)
   Genes: ((TGL3 or TGL4) or TGL5) or LDH1

1089. diacylglycerol acyltransferase (1-16:1, 2-18:1, 3-18:0), lipid particle (r_2419)
   diglyceride (1-16:1, 2-18:1) + stearoyl-CoA → CoA + triglyceride (1-16:1, 2-18:1, 3-18:0)  (lipid particle)
   Genes: DGA1

1090. TAG lipase (1-16:1, 2-18:1, 3-18:0), lipid particle (r_3286)
   H2O + triglyceride (1-16:1, 2-18:1, 3-18:0) → diglyceride (1-16:1, 2-18:1) + H+ + stearate  (lipid particle)
   Genes: ((TGL3 or TGL4) or TGL5) or LDH1

1091. DAG lipase (1-16:1, 2-18:1), lipid particle (r_3301)
   H2O + diglyceride (1-16:1, 2-18:1) → H+ + 1-monoglyceride (16:1) + oleate  (lipid particle)
   Genes: TGL3

1092. MAG lipase (1-16:1), lipid particle (r_3309)
   H2O + 1-monoglyceride (16:1) → palmitoleate + H+ + glycerol  (lipid particle)
   Genes: YJU3

1093. diacylglycerol acyltransferase (1-16:1, 2-16:1, 3-16:1), lipid particle (r_2410)
   palmitoleoyl-CoA + diglyceride (1-16:1, 2-16:1) → CoA + triglyceride (1-16:1, 2-16:1, 3-16:1)  (lipid particle)
   Genes: DGA1

1094. TAG lipase (1-16:1, 2-16:1, 3-16:1), lipid particle (r_3269)
   H2O + triglyceride (1-16:1, 2-16:1, 3-16:1) → palmitoleate + diglyceride (1-16:1, 2-16:1) + H+  (lipid particle)
   Genes: ((TGL3 or TGL4) or TGL5) or LDH1

1095. DAG lipase (1-16:1, 2-16:1), lipid particle (r_3297)
   H2O + diglyceride (1-16:1, 2-16:1) → palmitoleate + H+ + 1-monoglyceride (16:1)  (lipid particle)
   Genes: TGL3

1096. glycerol-3-phosphate acyltransferase (16:1), lipid particle (r_2317)
   glycerol 3-phosphate + palmitoleoyl-CoA → 1-acyl-sn-glycerol 3-phosphate (16:1) + CoA  (lipid particle)
   Genes: GPT2

1097. dihydroxyacetone phosphate acyltransferase (16:1), lipid particle (r_2321)
   palmitoleoyl-CoA + dihydroxyacetone phosphate → CoA + acylglycerone phosphate (16:1)  (lipid particle)
   Genes: GPT2

1098. acyl dhap reductase (16:1), lipid particle (r_2329)
   NADPH + H+ + acylglycerone phosphate (16:1) → 1-acyl-sn-glycerol 3-phosphate (16:1) + NADP(+)  (lipid particle)
   Genes: AYR1

1099. DAG lipase (1-18:1, 2-18:1), lipid particle (r_3303)
   H2O + diglyceride (1-18:1, 2-18:1) → 1-monoglyceride (18:1) + H+ + oleate  (lipid particle)
   Genes: TGL3

1100. glycerol-3-phosphate acyltransferase (18:0), lipid particle (r_2318)
   glycerol 3-phosphate + stearoyl-CoA → 1-acyl-sn-glycerol 3-phosphate (18:0) + CoA  (lipid particle)
   Genes: GPT2

1101. dihydroxyacetone phosphate acyltransferase (18:0), lipid particle (r_2322)
   dihydroxyacetone phosphate + stearoyl-CoA → acylglycerone phosphate (18:0) + CoA  (lipid particle)
   Genes: GPT2

1102. acyl dhap reductase (18:0), lipid particle (r_2330)
   NADPH + acylglycerone phosphate (18:0) + H+ → 1-acyl-sn-glycerol 3-phosphate (18:0) + NADP(+)  (lipid particle)
   Genes: AYR1

1103. glycerol-3-phosphate acyltransferase (16:0), lipid particle (r_2316)
   glycerol 3-phosphate + palmitoyl-CoA → 1-acyl-sn-glycerol 3-phosphate (16:0) + CoA  (lipid particle)
   Genes: GPT2

1104. dihydroxyacetone phosphate acyltransferase (16:0), lipid particle (r_2320)
   palmitoyl-CoA + dihydroxyacetone phosphate → acylglycerone phosphate (16:0) + CoA  (lipid particle)
   Genes: GPT2

1105. acyl dhap reductase (16:0), lipid particle (r_2328)
   acylglycerone phosphate (16:0) + NADPH + H+ → 1-acyl-sn-glycerol 3-phosphate (16:0) + NADP(+)  (lipid particle)
   Genes: AYR1

1106. lysoPE (1-18:1) oleoyl-CoA acyltransferase, lipid particle (r_3315)
   oleoyl-CoA + 1-acylglycerophosphoethanolamine (18:1) → phosphatidylethanolamine (1-18:1, 2-18:1) + CoA  (lipid particle)
   Genes: TGL3

1107. PE phospholipase A2 (1-18:1, 2-18:1), lipid particle (r_3331)
   phosphatidylethanolamine (1-18:1, 2-18:1) + H2O → H+ + oleate + 1-acylglycerophosphoethanolamine (18:1)  (lipid particle)
   Genes: TGL4

1108. lysoPE (1-18:0) oleoyl-CoA acyltransferase, lipid particle (r_3314)
   oleoyl-CoA + 1-acylglycerophosphoethanolamine (18:0) → CoA + phosphatidylethanolamine (1-18:0, 2-18:1)  (lipid particle)
   Genes: TGL3

1109. PE phospholipase A2 (1-18:0, 2-18:1), lipid particle (r_3330)
   H2O + phosphatidylethanolamine (1-18:0, 2-18:1) → 1-acylglycerophosphoethanolamine (18:0) + H+ + oleate  (lipid particle)
   Genes: TGL4

1110. lysoPE (1-16:0) oleoyl-CoA acyltransferase, lipid particle (r_3312)
   oleoyl-CoA + 1-acylglycerophosphoethanolamine (16:0) → phosphatidylethanolamine (1-16:0, 2-18:1) + CoA  (lipid particle)
   Genes: TGL3

1111. PE phospholipase A2 (1-16:0, 2-18:1), lipid particle (r_3328)
   H2O + phosphatidylethanolamine (1-16:0, 2-18:1) → 1-acylglycerophosphoethanolamine (16:0) + H+ + oleate  (lipid particle)
   Genes: TGL4

1112. lysoPE (1-16:1) oleoyl-CoA acyltransferase, lipid particle (r_3313)
   oleoyl-CoA + 1-acylglycerophosphoethanolamine (16:1) → CoA + phosphatidylethanolamine (1-16:1, 2-18:1)  (lipid particle)
   Genes: TGL3

1113. PE phospholipase A2 (1-16:1, 2-18:1), lipid particle (r_3329)
   H2O + phosphatidylethanolamine (1-16:1, 2-18:1) → 1-acylglycerophosphoethanolamine (16:1) + H+ + oleate  (lipid particle)
   Genes: TGL4

1114. glycerol-3-phosphate acyltransferase (18:1), lipid particle (r_2319)
   glycerol 3-phosphate + oleoyl-CoA → 1-acyl-sn-glycerol 3-phosphate (18:1) + CoA  (lipid particle)
   Genes: GPT2

1115. dihydroxyacetone phosphate acyltransferase (18:1), lipid particle (r_2323)
   oleoyl-CoA + dihydroxyacetone phosphate → acylglycerone phosphate (18:1) + CoA  (lipid particle)
   Genes: GPT2

1116. acyl dhap reductase (18:1), lipid particle (r_2331)
   NADPH + acylglycerone phosphate (18:1) + H+ → 1-acyl-sn-glycerol 3-phosphate (18:1) + NADP(+)  (lipid particle)
   Genes: AYR1

1117. lanosteryl ester hydrolase (16:1), lipid particle (r_3258)
   H2O + lanosteryl palmitoleate → palmitoleate + H+ + lanosterol  (lipid particle)
   Genes: YEH1

1118. fecosteryl ester hydrolase (18:1), lipid particle (r_3257)
   H2O + fecosteryl oleate → H+ + oleate + fecosterol  (lipid particle)
   Genes: YEH1

1119. fecosteryl ester hydrolase (16:1), lipid particle (r_3256)
   H2O + fecosteryl palmitoleate → palmitoleate + H+ + fecosterol  (lipid particle)
   Genes: YEH1

1120. episteryl ester hydrolase (18:1), lipid particle (r_3255)
   H2O + episteryl oleate → episterol + H+ + oleate  (lipid particle)
   Genes: YEH1

1121. episteryl ester hydrolase (16:1), lipid particle (r_3254)
   episteryl palmitoleate + H2O → palmitoleate + episterol + H+  (lipid particle)
   Genes: YEH1

1122. ergosteryl ester hydrolase (18:1), lipid particle (r_3253)
   ergosteryl oleate + H2O → ergosterol + H+ + oleate  (lipid particle)
   Genes: TGL1 or YEH1

1123. ergosteryl ester hydrolase (16:1), lipid particle (r_3252)
   H2O + ergosteryl palmitoleate → ergosterol + palmitoleate + H+  (lipid particle)
   Genes: TGL1 or YEH1

1124. lysoPA phosphatase (18:1), Golgi membrane (r_3251)
   H2O + 1-acyl-sn-glycerol 3-phosphate (18:1) → phosphate + 1-monoglyceride (18:1)  (Golgi membrane)
   Genes: LPP1

1125. lysoPA phosphatase (18:0), Golgi membrane (r_3250)
   H2O + 1-acyl-sn-glycerol 3-phosphate (18:0) → phosphate + 1-monoglyceride (18:0)  (Golgi membrane)
   Genes: LPP1

1126. lysoPA phosphatase (16:0), Golgi membrane (r_3248)
   H2O + 1-acyl-sn-glycerol 3-phosphate (16:0) → phosphate + 1-monoglyceride (16:0)  (Golgi membrane)
   Genes: LPP1

1127. lysoPA phosphatase (16:1), Golgi membrane (r_3249)
   H2O + 1-acyl-sn-glycerol 3-phosphate (16:1) → phosphate + 1-monoglyceride (16:1)  (Golgi membrane)
   Genes: LPP1

1128. lysoPA phosphatase (16:1), vacuolar membrane (r_3245)
   1-acyl-sn-glycerol 3-phosphate (16:1) + H2O → 1-monoglyceride (16:1) + phosphate  (vacuolar membrane)
   Genes: DPP1

1129. lysoPA phosphatase (16:0), vacuolar membrane (r_3244)
   1-acyl-sn-glycerol 3-phosphate (16:0) + H2O → 1-monoglyceride (16:0) + phosphate  (vacuolar membrane)
   Genes: DPP1

1130. lysoPA phosphatase (18:1), vacuolar membrane (r_3247)
   H2O + 1-acyl-sn-glycerol 3-phosphate (18:1) → phosphate + 1-monoglyceride (18:1)  (vacuolar membrane)
   Genes: DPP1

1131. lysoPA phosphatase (18:0), vacuolar membrane (r_3246)
   1-acyl-sn-glycerol 3-phosphate (18:0) + H2O → phosphate + 1-monoglyceride (18:0)  (vacuolar membrane)
   Genes: DPP1

1132. lysoPA phosphatase (16:1), cytoplasm (r_3241)
   H2O + 1-acyl-sn-glycerol 3-phosphate (16:1) → phosphate + 1-monoglyceride (16:1)  (cytoplasm)
   Genes: PHM8

1133. lysoPA phosphatase (16:0), cytoplasm (r_3240)
   1-acyl-sn-glycerol 3-phosphate (16:0) + H2O → 1-monoglyceride (16:0) + phosphate  (cytoplasm)
   Genes: PHM8

1134. lysoPA phosphatase (18:1), cytoplasm (r_3243)
   H2O + 1-acyl-sn-glycerol 3-phosphate (18:1) → phosphate + 1-monoglyceride (18:1)  (cytoplasm)
   Genes: PHM8

1135. lysoPA phosphatase (18:0), cytoplasm (r_3242)
   H2O + 1-acyl-sn-glycerol 3-phosphate (18:0) → phosphate + 1-monoglyceride (18:0)  (cytoplasm)
   Genes: PHM8

1136. glycerophosphodiester phosphodiesterase (glycerophosphocholine) (r_0497)
   sn-glycero-3-phosphocholine + H2O → glycerol 3-phosphate + choline + H+  (cytoplasm)
   Genes: GDE1

1137. choline kinase (r_0273)
   ATP + choline → choline phosphate + H+ + ADP  (cytoplasm)
   Genes: CKI1

1138. zymosteryl ester hydrolase (16:1), lipid particle (r_3260)
   zymosteryl palmitoleate + H2O → zymosterol + palmitoleate + H+  (lipid particle)
   Genes: YEH1

1139. zymosteryl ester hydrolase (18:1), lipid particle (r_3261)
   zymosteryl oleate + H2O → zymosterol + H+ + oleate  (lipid particle)
   Genes: YEH1

1140. zymosteryl ester hydrolase (16:1), cell envelope (r_3262)
   zymosteryl palmitoleate + H2O → palmitoleate + H+ + zymosterol  (cell envelope)
   Genes: YEH2

1141. zymosteryl ester hydrolase (18:1), cell envelope (r_3263)
   H2O + zymosteryl oleate → H+ + oleate + zymosterol  (cell envelope)
   Genes: YEH2

1142. PC phospholipase A2 (1-16:1, 2-16:1), lipid particle (r_3317)
   H2O + phosphatidylcholine (1-16:1, 2-16:1) → 1-acylglycerophosphocholine (16:1) + palmitoleate + H+  (lipid particle)
   Genes: TGL4

1143. PC phospholipase A2 (1-16:0, 2-16:1), lipid particle (r_3316)
   phosphatidylcholine (1-16:0, 2-16:1) + H2O → 1-acylglycerophosphocholine (16:0) + palmitoleate + H+  (lipid particle)
   Genes: TGL4

1144. PC phospholipase A2 (1-18:1, 2-16:1), lipid particle (r_3319)
   H2O + phosphatidylcholine (1-18:1, 2-16:1) → palmitoleate + 1-acylglycerophosphocholine (18:1) + H+  (lipid particle)
   Genes: TGL4

1145. PC phospholipase A2 (1-18:0, 2-16:1), lipid particle (r_3318)
   H2O + phosphatidylcholine (1-18:0, 2-16:1) → palmitoleate + 1-acylglycerophosphocholine (18:0) + H+  (lipid particle)
   Genes: TGL4

1146. DAG lipase (1-16:0, 2-18:1), mitochondrion (r_3304)
   H2O + diglyceride (1-16:0, 2-18:1) → 1-monoglyceride (16:0) + oleate + H+  (mitochondrion)
   Genes: TGL2